Inositol phosphate metabolism - Hydrogenophaga sp. ANAO-22
KEGG pathway hyda00562
Organism: Hydrogenophaga sp. ANAO-22 (Prokaryotes > Bacteria > Betaproteobacteria > Hydrogenophaga)
Genes are placed on KEGG's reference pathway by orthology. The organism may not use every step.
Class: Metabolism > Carbohydrate metabolism

## Reactions
  1D-myo-Inositol 3-phosphate => myo-Inositol. 1D-myo-Inositol 3-phosphate + H2O <=> myo-Inositol + Orthophosphate (R01187, EC 3.1.3.25). Catalysed by myo-inositol-1(or 4)-monophosphatase: ABSY19_23835.
  Inositol 1-phosphate => myo-Inositol. Inositol 1-phosphate + H2O <=> myo-Inositol + Orthophosphate (R01185, EC 3.1.3.25). Catalysed by myo-inositol-1(or 4)-monophosphatase: ABSY19_23835.
  3-Oxopropanoate => Acetyl-CoA. 3-Oxopropanoate + CoA + NAD+ <=> Acetyl-CoA + CO2 + NADH + H+ (R00705, EC 1.2.1.18, 1.2.1.27). Catalysed by malonate-semialdehyde dehydrogenase (acetylating) / methylmalonate-semialdehyde dehydrogenase: ABSY19_13050.
  3-Oxopropanoate => Acetyl-CoA. 3-Oxopropanoate + CoA + NADP+ <=> Acetyl-CoA + CO2 + NADPH + H+ (R00706, EC 1.2.1.18). Catalysed by malonate-semialdehyde dehydrogenase (acetylating) / methylmalonate-semialdehyde dehydrogenase: ABSY19_13050.
  Glycerone phosphate => D-Glyceraldehyde 3-phosphate. D-Glyceraldehyde 3-phosphate <=> Glycerone phosphate (R01015, EC 5.3.1.1). Catalysed by triosephosphate isomerase (TIM): tpiA (ABSY19_23965).
  myo-Inositol 4-phosphate => myo-Inositol. myo-Inositol 4-phosphate + H2O <=> myo-Inositol + Orthophosphate (R01186, EC 3.1.3.25). Catalysed by myo-inositol-1(or 4)-monophosphatase: ABSY19_23835.
